2702.484 (emmamglass/bacterialvaginosis_interactions): Valine, leucine and isoleucine degradation
Organism: Gardnerella vaginalis
4 reactions and 3 genes.
The model file names no subsystems; reactions are grouped by the subsystem or pathway that their identifiers have in BiGG, VMH, KEGG or MetaCyc, so a group may be only a fragment of its pathway.
The model names genes by KEGG entries, such as gva:HMPREF0424_0858. These are probably homologs, not this organism's own genes.

1. Valine Transaminase (rxn38055_c), EC 2.6.1.42, 2.6.1.6
   2-Oxoglutarate + L-Valine ⇌ L-Glutamate + 3-Methyl-2-oxobutanoate  (cytosol)
   Genes: gva:HMPREF0424_0858

2. Isoleucine Transaminase (rxn38053_c), EC 2.6.1.42
   L-Isoleucine + 2-Oxoglutarate ⇌ 3MOP + L-Glutamate  (cytosol)
   Genes: gva:HMPREF0424_0858

3. BRANCHED-CHAINAMINOTRANSFERLEU-RXN (rxn38054_c), EC 2.6.1.42, 2.6.1.6, 2.6.1.67
   L-Leucine + 2-Oxoglutarate ⇌ 4MOP + L-Glutamate  (cytosol)
   Genes: gva:HMPREF0424_0858

4. Propionyl-Coa Carboxylase (rxn20619_c), EC 6.4.1.3
   ATP + Propionyl-CoA + H2CO3 → D-methylmalonyl-CoA + ADP + Phosphate + H+  (cytosol)
   Genes: gvh:HMPREF9231_0304 or gva:HMPREF0424_1199

Genes: gva:HMPREF0424_0858, gvh:HMPREF9231_0304, gva:HMPREF0424_1199